One subsystem of SRR9206149.asm1 (Gibbons-Lab/2021_microbiome_course_data), a genome-scale metabolic model of an organism or community that the file does not name: 3 reactions and 4 genes.
The model file names no subsystems; reactions are grouped by the subsystem or pathway that their identifiers have in BiGG, VMH, KEGG or MetaCyc, so a group may be only a fragment of its pathway.

reaction | equation | compartment | EC | gene rule | PMID
Dihydrofolate reductase (NAD+) | 7,8-Dihydrofolate + H+ + NADH -> NAD+ + 5,6,7,8-Tetrahydrofolate | cytosol | 1.5.1.3 | k141_91_173 | -
Glycine cleavage complex | S Aminomethyldihydrolipoylprotein CH6NS2X + 5,6,7,8-Tetrahydrofolate -> Dihydrolipolprotein H2S2X + 5,10-Methylenetetrahydrofolate + Ammonium | cytosol | 2.1.2.10 | k141_148_6 or (k141_148_6 and k141_29_4) | -
FGFT_1 | N1-(5-Phospho-D-ribosyl)glycinamide + H2O + 5,10-Methenyltetrahydrofolate -> N2-Formyl-N1-(5-phospho-D-ribosyl)glycinamide + 2 H+ + 5,6,7,8-Tetrahydrofolate | cytosol | - | k141_152_58 | -

Genes: k141_91_173, k141_152_58, k141_148_6, k141_29_4

Subsystem: One carbon pool by folate